Path2Models BMID000000140569: Nicotinate and nicotinamide metabolism
Organism: Synechococcus sp. (strain CC9605)
15 reactions and 21 genes.
The model assigns no subsystems; reactions are grouped by the KEGG pathway of their KEGG reaction, so a group may be only a fragment of its pathway. Arrows are two-way because the pipeline did not curate directions.

1. L-aspartate:oxygen oxidoreductase, EC 1.4.3.16
   H(+) + hydrogen peroxide + Iminoaspartate <-> dioxygen + L-aspartate(1-)  (intracellular)
   Genes: Syncc9605_2335 or MetaCyc_GJ7R_2392_MONOMER

2. L-aspartate:NADP+ oxidoreductase (deaminating), EC 1.4.1.21
   H(+) + H(+) + Iminoaspartate + NADPH <-> L-aspartate(1-) + NADP(+)  (intracellular)
   Genes: Syncc9605_2335

3. L-aspartate:NAD+ oxidoreductase (deaminating), EC 1.4.1.21
   H(+) + H(+) + NADH(2-) + Iminoaspartate <-> L-aspartate(1-) + NAD(+)  (intracellular)
   Genes: Syncc9605_2335

4. deamido-NAD+:ammonia ligase (AMP-forming), EC 6.3.1.5, 6.3.5.1
   H(+) + diphosphate(3-) + AMP + NAD(+) <-> NH4(+) + ATP + deamido-NAD(2-)  (intracellular)
   Genes: Syncc9605_2180 or MetaCyc_GJ7R_2230_MONOMER

5. ATP:nicotinamide-nucleotide adenylyltransferase, EC 2.7.7.1, 2.7.7.18
   H(+) + nicotinate beta-D-ribonucleotide + ATP <-> diphosphate(3-) + deamido-NAD(2-)  (intracellular)
   Genes: Syncc9605_2179 or MetaCyc_GJ7R_2229_MONOMER

6. Deamido-NAD+:L-glutamine amido-ligase (AMP-forming), EC 6.3.1.5, 6.3.5.1
   H2O + ATP + deamido-NAD(2-) + L-glutamine zwitterion <-> H(+) + diphosphate(3-) + AMP + NAD(+) + L-glutamate  (intracellular)
   Genes: Syncc9605_2180 or MetaCyc_GJ7R_2230_MONOMER

7. ATP:nicotinamide-nucleotide adenylyltransferase, EC 2.7.7.1, 2.7.7.18
   H(+) + ATP + beta-nicotinamide D-ribonucleotide <-> diphosphate(3-) + NAD(+)  (intracellular)
   Genes: Syncc9605_2179

8. ATP:NAD+ 2'-phosphotransferase, EC 2.7.1.23
   H(+) + NADP(+) + ADP <-> ATP + NAD(+)  (intracellular)
   Genes: Syncc9605_0914 or Syncc9605_2408 or Syncc9605_1974 or Syncc9605_1975 or Syncc9605_1976 or MetaCyc_GJ7R_947_MONOMER or MetaCyc_GJ7R_2467_MONOMER

9. NADPH:NAD+ oxidoreductase, EC 1.6.1.1, 1.6.1.2
   NADPH + NAD(+) <-> NADH(2-) + NADP(+)  (intracellular)
   Genes: Syncc9605_1974 or Syncc9605_1975 or Syncc9605_1976 or Syncc9605_0914 or Syncc9605_2408 or MetaCyc_GJ7R_2019_MONOMER or MetaCyc_GJ7R_2021_MONOMER

10. NADP+ 2'-phosphohydrolase, EC 3.1.3.-
   H2O + NADP(+) <-> NAD(+) + phosphate  (intracellular)

11. NAD+ phosphohydrolase, EC 3.6.1.22, 3.6.1.9, 6.5.1.2
   H2O + NAD(+) <-> 2 H(+) + AMP + beta-nicotinamide D-ribonucleotide  (intracellular)

12. Nicotinamide ribonucleotide phosphohydrolase, EC 3.1.3.5
   H2O + beta-nicotinamide D-ribonucleotide <-> beta-nicotinamide D-riboside + phosphate  (intracellular)
   Genes: Syncc9605_0899 or MetaCyc_GJ7R_932_MONOMER

13. Nicotinate-nucleotide:pyrophosphate phosphoribosyltransferase (carboxylating), EC 2.4.2.19
   2 H(+) + 5-phosphoribosyl diphosphate + quinolinate(2-) <-> diphosphate(3-) + CO(2) + nicotinate beta-D-ribonucleotide  (intracellular)
   Genes: Syncc9605_2452 or MetaCyc_GJ7R_2511_MONOMER

14. Nicotinate D-ribonucleotide phosphohydrolase, EC 3.1.3.5
   nicotinate beta-D-ribonucleotide + H2O <-> beta-D-ribosylnicotinate + phosphate  (intracellular)
   Genes: Syncc9605_0899

15. glycerone phosphate:iminosuccinate alkyltransferase (cyclizing), EC 2.5.1.72
   Iminoaspartate + glycerone phosphate <-> 2 H2O + quinolinate(2-) + phosphate  (intracellular)
   Genes: Syncc9605_1456 or MetaCyc_GJ7R_1496_MONOMER